# Metabolic pathways - Salmonella enterica subsp. arizonae (part 3 of 9)
KEGG pathway ses01100
Organism: Salmonella enterica subsp. arizonae (Prokaryotes > Bacteria > Enterobacteria > Salmonella)
Genes are placed on KEGG's reference pathway by orthology. The organism may not use every step.

Ubiquinone biosynthesis, prokaryotes, chorismate (+ polyprenyl-PP) => ubiquinol (module M00117, complete in this genome)
2. 4-Hydroxybenzoate + all-trans-Polyprenyl diphosphate <=> 4-Hydroxy-3-polyprenylbenzoate. all-trans-Polyprenyl diphosphate + 4-Hydroxybenzoate <=> 4-Hydroxy-3-polyprenylbenzoate + Diphosphate (R05000, EC 2.5.1.39). Catalysed by 4-hydroxybenzoate polyprenyltransferase: SARI_03444.
3. 4-Hydroxy-3-polyprenylbenzoate <=> 2-Polyprenylphenol. 2-Polyprenylphenol + CO2 <=> 4-Hydroxy-3-polyprenylbenzoate (R04985, EC 4.1.1.98). Catalysed by 4-hydroxy-3-polyprenylbenzoate decarboxylase: SARI_03679; flavin prenyltransferase: SARI_00036, SARI_00543.
4. 2-Polyprenylphenol <=> 2-Polyprenyl-6-hydroxyphenol. 2-Polyprenylphenol + NADPH + H+ + Oxygen <=> 2-Polyprenyl-6-hydroxyphenol + NADP+ + H2O (R08768, EC 1.14.13.240). Catalysed by 2-polyprenylphenol 6-hydroxylase: SARI_04595.
5. 2-Polyprenyl-6-hydroxyphenol <=> 2-Polyprenyl-6-methoxyphenol. 2-Polyprenyl-6-hydroxyphenol + S-Adenosyl-L-methionine <=> 2-Polyprenyl-6-methoxyphenol + S-Adenosyl-L-homocysteine (R08769, EC 2.1.1.222). Catalysed by 2-polyprenyl-6-hydroxyphenyl methylase / 3-demethylubiquinone-9 3-methyltransferase: SARI_00616.
6. 2-Polyprenyl-6-methoxyphenol <=> 2-Methoxy-6-all-trans-polyprenyl-1,4-benzoquinol. 2-Polyprenyl-6-methoxyphenol + Oxygen <=> 2-Methoxy-6-all-trans-polyprenyl-1,4-benzoquinol + H2O (R12658, EC 1.14.13.-). Catalysed by 2-octaprenyl-6-methoxyphenol hydroxylase: SARI_04594.
7. 2-Methoxy-6-all-trans-polyprenyl-1,4-benzoquinol <=> 5-Methoxy-2-methyl-3-(all-trans-polyprenyl)benzene-1,4-diol. S-Adenosyl-L-methionine + 2-Methoxy-6-all-trans-polyprenyl-1,4-benzoquinol <=> S-Adenosyl-L-homocysteine + 5-Methoxy-2-methyl-3-(all-trans-polyprenyl)benzene-1,4-diol (R09737, EC 2.1.1.201). Catalysed by demethylmenaquinone methyltransferase / 2-methoxy-6-polyprenyl-1,4-benzoquinol methylase: SARI_03687.
8. 5-Methoxy-2-methyl-3-(all-trans-polyprenyl)benzene-1,4-diol <=> 3-Demethylubiquinol. 5-Methoxy-2-methyl-3-(all-trans-polyprenyl)benzene-1,4-diol + Reduced acceptor + Oxygen <=> 3-Demethylubiquinol + Acceptor + H2O (R12067, EC 1.14.99.60). Catalysed by 3-demethoxyubiquinol 3-hydroxylase: SARI_02271.
9. 3-Demethylubiquinol <=> Ubiquinol. S-Adenosyl-L-methionine + 3-Demethylubiquinol <=> S-Adenosyl-L-homocysteine + Ubiquinol (R12657, EC 2.1.1.64). Catalysed by 2-polyprenyl-6-hydroxyphenyl methylase / 3-demethylubiquinone-9 3-methyltransferase: SARI_00616.

C5 isoprenoid biosynthesis, non-mevalonate pathway (module M00096, complete in this genome)
1. D-Glyceraldehyde 3-phosphate + Pyruvate <=> 1-Deoxy-D-xylulose 5-phosphate. Pyruvate + D-Glyceraldehyde 3-phosphate <=> 1-Deoxy-D-xylulose 5-phosphate + CO2 (R05636, EC 2.2.1.7). Catalysed by 1-deoxy-D-xylulose-5-phosphate synthase: SARI_02505.
2. 1-Deoxy-D-xylulose 5-phosphate <=> 2-C-Methyl-D-erythritol 4-phosphate. 2-C-Methyl-D-erythritol 4-phosphate + NADP+ <=> 1-Deoxy-D-xylulose 5-phosphate + NADPH + H+ (R05688, EC 1.1.1.267). Catalysed by 1-deoxy-D-xylulose-5-phosphate reductoisomerase: SARI_02782.
3. 2-C-Methyl-D-erythritol 4-phosphate <=> 4-(Cytidine 5'-diphospho)-2-C-methyl-D-erythritol. 2-C-Methyl-D-erythritol 4-phosphate + CTP <=> 4-(Cytidine 5'-diphospho)-2-C-methyl-D-erythritol + Diphosphate (R05633, EC 2.7.7.60). Catalysed by 2-C-methyl-D-erythritol 4-phosphate cytidylyltransferase: SARI_00026.
4. 4-(Cytidine 5'-diphospho)-2-C-methyl-D-erythritol <=> 2-Phospho-4-(cytidine 5'-diphospho)-2-C-methyl-D-erythritol. 4-(Cytidine 5'-diphospho)-2-C-methyl-D-erythritol + ATP <=> 2-Phospho-4-(cytidine 5'-diphospho)-2-C-methyl-D-erythritol + ADP (R05634, EC 2.7.1.148). Catalysed by 4-diphosphocytidyl-2-C-methyl-D-erythritol kinase: SARI_01174.
5. 2-Phospho-4-(cytidine 5'-diphospho)-2-C-methyl-D-erythritol <=> 2-C-Methyl-D-erythritol 2,4-cyclodiphosphate. 2-Phospho-4-(cytidine 5'-diphospho)-2-C-methyl-D-erythritol <=> 2-C-Methyl-D-erythritol 2,4-cyclodiphosphate + CMP (R05637, EC 4.6.1.12). Catalysed by 2-C-methyl-D-erythritol 2,4-cyclodiphosphate synthase: SARI_00027.
6. 2-C-Methyl-D-erythritol 2,4-cyclodiphosphate <=> 1-Hydroxy-2-methyl-2-butenyl 4-diphosphate. 2-C-Methyl-D-erythritol 2,4-cyclodiphosphate + 2 Reduced ferredoxin <=> 1-Hydroxy-2-methyl-2-butenyl 4-diphosphate + H2O + 2 Oxidized ferredoxin (R08689, EC 1.17.7.1). Catalysed by (E)-4-hydroxy-3-methylbut-2-enyl-diphosphate synthase: SARI_00355. Alternatively: 1-Hydroxy-2-methyl-2-butenyl 4-diphosphate + H2O + Oxidized flavodoxin <=> 2-C-Methyl-D-erythritol 2,4-cyclodiphosphate + Reduced flavodoxin (R10859, EC 1.17.7.3). Catalysed by (E)-4-hydroxy-3-methylbut-2-enyl-diphosphate synthase: SARI_00355.
7. 1-Hydroxy-2-methyl-2-butenyl 4-diphosphate <=> Isopentenyl diphosphate. 1-Hydroxy-2-methyl-2-butenyl 4-diphosphate + 2 Reduced ferredoxin + 2 H+ <=> Isopentenyl diphosphate + 2 Oxidized ferredoxin + H2O (R05884, EC 1.17.7.4). Catalysed by 4-hydroxy-3-methylbut-2-en-1-yl diphosphate reductase: SARI_02945.
8. Isopentenyl diphosphate <=> Dimethylallyl diphosphate (R01123, EC 5.3.3.2). Catalysed by isopentenyl-diphosphate Delta-isomerase: SARI_04611.

Thiamine biosynthesis, prokaryotes, AIR (+ DXP/tyrosine) => TMP/TPP (module M00127, complete in this genome)
1. Sulfur-carrier protein <=> Adenylyl-[sulfur-carrier protein]. Sulfur-carrier protein + ATP <=> Adenylyl-[sulfur-carrier protein] + Diphosphate (R07459, EC 2.7.7.73). Catalysed by sulfur carrier protein ThiS adenylyltransferase: SARI_03496.
2. Adenylyl-[sulfur-carrier protein] <=> Thiocarboxy-[sulfur-carrier protein]. [Enzyme]-S-sulfanylcysteine + Adenylyl-[sulfur-carrier protein] + Reduced acceptor <=> AMP + Thiocarboxy-[sulfur-carrier protein] + [Enzyme]-cysteine + Acceptor (R07461, EC 2.8.1.4). Catalysed by tRNA uracil 4-sulfurtransferase: SARI_02502.
3. New starting compound: L-Tyrosine <=> Iminoglycine. L-Tyrosine + S-Adenosyl-L-methionine + Reduced acceptor <=> Iminoglycine + 4-Cresol + 5'-Deoxyadenosine + L-Methionine + Acceptor (R10246, EC 4.1.99.19). Catalysed by 2-iminoacetate synthase: SARI_03499.
4. 1-Deoxy-D-xylulose 5-phosphate + Iminoglycine + Thiocarboxy-[sulfur-carrier protein] <=> 2-[(2R,5Z)-2-Carboxy-4-methylthiazol-5(2H)-ylidene]ethyl phosphate. 1-Deoxy-D-xylulose 5-phosphate + Iminoglycine + Thiocarboxy-[sulfur-carrier protein] <=> 2-[(2R,5Z)-2-Carboxy-4-methylthiazol-5(2H)-ylidene]ethyl phosphate + Sulfur-carrier protein + 2 H2O (R10247, EC 2.8.1.10). Catalysed by thiazole synthase: SARI_03498.
5. 2-[(2R,5Z)-2-Carboxy-4-methylthiazol-5(2H)-ylidene]ethyl phosphate <=> 2-(2-Carboxy-4-methylthiazol-5-yl)ethyl phosphate. Reaction R09977. No gene is listed for this step.
6. New starting compound: Aminoimidazole ribotide <=> 4-Amino-2-methyl-5-(phosphooxymethyl)pyrimidine. Aminoimidazole ribotide + S-Adenosyl-L-methionine <=> 4-Amino-2-methyl-5-(phosphooxymethyl)pyrimidine + 5'-Deoxyadenosine + L-Methionine + Formate + CO (R03472, EC 4.1.99.17). Catalysed by phosphomethylpyrimidine synthase: SARI_03494.
7. 4-Amino-2-methyl-5-(phosphooxymethyl)pyrimidine <=> 4-Amino-5-hydroxymethyl-2-methylpyrimidine diphosphate. ATP + 4-Amino-2-methyl-5-(phosphooxymethyl)pyrimidine <=> ADP + 4-Amino-5-hydroxymethyl-2-methylpyrimidine diphosphate (R04509, EC 2.7.4.7). Catalysed by hydroxymethylpyrimidine/phosphomethylpyrimidine kinase: SARI_00753.
8. 4-Amino-5-hydroxymethyl-2-methylpyrimidine diphosphate + 2-(2-Carboxy-4-methylthiazol-5-yl)ethyl phosphate <=> Thiamin monophosphate. 4-Amino-5-hydroxymethyl-2-methylpyrimidine diphosphate + 2-(2-Carboxy-4-methylthiazol-5-yl)ethyl phosphate <=> Thiamin monophosphate + Diphosphate + CO2 (R10712, EC 2.5.1.3). Catalysed by thiamine-phosphate pyrophosphorylase: SARI_03495.
9. Thiamin monophosphate <=> Thiamin diphosphate. ATP + Thiamin monophosphate <=> ADP + Thiamin diphosphate (R00617, EC 2.7.4.16). Catalysed by thiamine-monophosphate kinase: SARI_02507.

Deoxyribonucleotide biosynthesis, ADP/GDP/CDP/UDP => dATP/dGTP/dCTP/dUTP (module M00053, complete in this genome)
1. ADP <=> dADP. dADP + Thioredoxin disulfide + H2O <=> Thioredoxin + ADP (R02017, EC 1.17.4.1). Catalysed by ribonucleoside-diphosphate reductase alpha chain: SARI_00166, SARI_00615; ribonucleoside-diphosphate reductase beta chain: SARI_00165, SARI_00614.
2. dADP <=> dATP. ATP + dADP <=> ADP + dATP (R01137, EC 2.7.4.6). Catalysed by nucleoside-diphosphate kinase: SARI_00351.
3. New starting compound: GDP <=> dGDP. dGDP + Thioredoxin disulfide + H2O <=> GDP + Thioredoxin (R02019, EC 1.17.4.1). Catalysed by ribonucleoside-diphosphate reductase alpha chain: SARI_00166, SARI_00615; ribonucleoside-diphosphate reductase beta chain: SARI_00165, SARI_00614.
4. dGDP <=> dGTP. ATP + dGDP <=> ADP + dGTP (R01857, EC 2.7.4.6). Catalysed by nucleoside-diphosphate kinase: SARI_00351.
5. New starting compound: CDP <=> dCDP. dCDP + Thioredoxin disulfide + H2O <=> Thioredoxin + CDP (R02024, EC 1.17.4.1). Catalysed by ribonucleoside-diphosphate reductase alpha chain: SARI_00166, SARI_00615; ribonucleoside-diphosphate reductase beta chain: SARI_00165, SARI_00614.
6. dCDP <=> dCTP. ATP + dCDP <=> ADP + dCTP (R02326, EC 2.7.4.6). Catalysed by nucleoside-diphosphate kinase: SARI_00351.
7. New starting compound: UDP <=> dUDP. dUDP + Thioredoxin disulfide + H2O <=> Thioredoxin + UDP (R02018, EC 1.17.4.1). Catalysed by ribonucleoside-diphosphate reductase alpha chain: SARI_00166, SARI_00615; ribonucleoside-diphosphate reductase beta chain: SARI_00165, SARI_00614.
8. dUDP <=> dUTP. ATP + dUDP <=> ADP + dUTP (R02331, EC 2.7.4.6). Catalysed by nucleoside-diphosphate kinase: SARI_00351.

Gluconeogenesis, oxaloacetate => fructose-6P (module M00003, complete in this genome)
1. Oxaloacetate <=> Phosphoenolpyruvate. ATP + Oxaloacetate <=> ADP + Phosphoenolpyruvate + CO2 (R00341, EC 4.1.1.49). Catalysed by phosphoenolpyruvate carboxykinase (ATP): SARI_04115.
2. Phosphoenolpyruvate <=> 2-Phospho-D-glycerate. Reaction R00658 (SARI_00009), as in step 9 of module M00001.
3. 2-Phospho-D-glycerate <=> 3-Phospho-D-glycerate. Reaction R01518 (SARI_02174, SARI_03937, SARI_02998), as in step 8 of module M00001.
4. 3-Phospho-D-glycerate <=> 3-Phospho-D-glyceroyl phosphate. Reaction R01512 (SARI_04576), as in step 7 of module M00001.
5. 3-Phospho-D-glyceroyl phosphate <=> D-Glyceraldehyde 3-phosphate. Reaction R01061 (SARI_01689, SARI_01690), as in step 6 of module M00001.
6. D-Glyceraldehyde 3-phosphate <=> Glycerone phosphate. Reaction R01015 (SARI_03576), as in step 5 of module M00001.
7. Glycerone phosphate + D-Glyceraldehyde 3-phosphate <=> D-Fructose 1,6-bisphosphate. Reaction R01068 (SARI_04577, SARI_00756), as in step 4 of module M00001.
8. D-Fructose 1,6-bisphosphate <=> D-Fructose 6-phosphate. D-Fructose 1,6-bisphosphate + H2O <=> D-Fructose 6-phosphate + Orthophosphate (R00762, EC 3.1.3.11). Catalysed by fructose-1,6-bisphosphatase II: SARI_03572, SARI_04566; fructose-1,6-bisphosphatase I: SARI_03213.

Siroheme biosynthesis, glutamyl-tRNA => siroheme (module M00846, complete in this genome)
1. L-Glutamyl-tRNA(Glu) <=> (S)-4-Amino-5-oxopentanoate. Reaction R04109 (SARI_01176), as in step 2 of module M00121.
2. (S)-4-Amino-5-oxopentanoate <=> 5-Aminolevulinate. Reaction R02272 (SARI_02802), as in step 3 of module M00121.
3. 5-Aminolevulinate <=> Porphobilinogen. Reaction R00036 (SARI_02553), as in step 4 of module M00121.
4. Porphobilinogen <=> Hydroxymethylbilane. Reaction R00084 (SARI_03714), as in step 5 of module M00121.
5. Hydroxymethylbilane <=> Uroporphyrinogen III. Reaction R03165 (SARI_03715), as in step 6 of module M00121.
6. Uroporphyrinogen III <=> Precorrin 2. 2 S-Adenosyl-L-methionine + Uroporphyrinogen III <=> 2 S-Adenosyl-L-homocysteine + Precorrin 2 (R03194, EC 2.1.1.107). Catalysed by uroporphyrin-III C-methyltransferase / precorrin-2 dehydrogenase / sirohydrochlorin ferrochelatase: SARI_04135; uroporphyrin-III C-methyltransferase: SARI_03716.
7. Precorrin 2 <=> Sirohydrochlorin. Precorrin 2 + NAD+ <=> Sirohydrochlorin + NADH + H+ (R03947, EC 1.3.1.76). Catalysed by uroporphyrin-III C-methyltransferase / precorrin-2 dehydrogenase / sirohydrochlorin ferrochelatase: SARI_04135.
8. Sirohydrochlorin <=> Siroheme. Siroheme + 2 H+ <=> Fe2+ + Sirohydrochlorin (R02864, EC 4.99.1.4). Catalysed by uroporphyrin-III C-methyltransferase / precorrin-2 dehydrogenase / sirohydrochlorin ferrochelatase: SARI_04135.

Ubiquinone biosynthesis, O2-independent, prokaryotes, chorismate (+ polyprenyl-PP) => ubiquinol (module M00989, complete in this genome)
1. Chorismate <=> 4-Hydroxybenzoate. Reaction R01302 (SARI_03445), as in step 1 of module M00117.
2. 4-Hydroxybenzoate + all-trans-Polyprenyl diphosphate <=> 4-Hydroxy-3-polyprenylbenzoate. Reaction R05000 (SARI_03444), as in step 2 of module M00117.
3. 4-Hydroxy-3-polyprenylbenzoate <=> 2-Polyprenylphenol. Reaction R04985 (SARI_03679, SARI_00036, SARI_00543), as in step 3 of module M00117.
4. 2-Polyprenylphenol <=> 2-Polyprenyl-6-hydroxyphenol. 2-Polyprenylphenol + Prephenate + Acceptor <=> 2-Polyprenyl-6-hydroxyphenol + Phenylpyruvate + CO2 + Reduced acceptor (R13439, EC 1.97.1.15). Catalysed by 2-(all-trans-polyprenyl)phenol 6-hydroxylase (prephenate) UbiU: SARI_04348; 2-(all-trans-polyprenyl)phenol 6-hydroxylase (prephenate) UbiV: SARI_04347.
5. 2-Polyprenyl-6-hydroxyphenol <=> 2-Polyprenyl-6-methoxyphenol. Reaction R08769 (SARI_00616), as in step 5 of module M00117.
6. 2-Polyprenyl-6-methoxyphenol <=> 2-Methoxy-6-all-trans-polyprenyl-1,4-benzoquinol. 2-Polyprenyl-6-methoxyphenol + Prephenate + Acceptor <=> 2-Methoxy-6-all-trans-polyprenyl-1,4-benzoquinol + Phenylpyruvate + CO2 + Reduced acceptor (R13440, EC 1.97.1.15). Catalysed by 2-(all-trans-polyprenyl)phenol 6-hydroxylase (prephenate) UbiU: SARI_04348; 2-(all-trans-polyprenyl)phenol 6-hydroxylase (prephenate) UbiV: SARI_04347.
7. 2-Methoxy-6-all-trans-polyprenyl-1,4-benzoquinol <=> 5-Methoxy-2-methyl-3-(all-trans-polyprenyl)benzene-1,4-diol. Reaction R09737 (SARI_03687), as in step 7 of module M00117.
8. 5-Methoxy-2-methyl-3-(all-trans-polyprenyl)benzene-1,4-diol <=> 3-Demethylubiquinol. 5-Methoxy-2-methyl-3-(all-trans-polyprenyl)benzene-1,4-diol + Prephenate + Acceptor <=> 3-Demethylubiquinol + Phenylpyruvate + CO2 + Reduced acceptor (R13441, EC 1.97.1.15). Catalysed by 2-(all-trans-polyprenyl)phenol 6-hydroxylase (prephenate) UbiU: SARI_04348; 2-(all-trans-polyprenyl)phenol 6-hydroxylase (prephenate) UbiV: SARI_04347.
9. 3-Demethylubiquinol <=> Ubiquinol. Reaction R12657 (SARI_00616), as in step 9 of module M00117.

PreQ1 biosynthesis, GTP => 7-Aminomethyl-7-deazaguanine (module M00988, complete in this genome)
1. GTP <=> Formamidopyrimidine nucleoside triphosphate. Reaction R00428 (SARI_00699), as in step 1 of module M00126.
2. Formamidopyrimidine nucleoside triphosphate <=> 2,5-Diaminopyrimidine nucleoside triphosphate. Reaction R05046 (SARI_00699), as in step 2 of module M00126.
3. 2,5-Diaminopyrimidine nucleoside triphosphate <=> 2,5-Diamino-6-(5'-triphosphoryl-3',4'-trihydroxy-2'-oxopentyl)-amino-4-oxopyrimidine. Reaction R05048 (SARI_00699), as in step 3 of module M00126.
4. 2,5-Diamino-6-(5'-triphosphoryl-3',4'-trihydroxy-2'-oxopentyl)-amino-4-oxopyrimidine <=> 7,8-Dihydroneopterin 3'-triphosphate. Reaction R04639 (SARI_00699), as in step 4 of module M00126.
5. 7,8-Dihydroneopterin 3'-triphosphate <=> 6-Carboxy-5,6,7,8-tetrahydropterin. 7,8-Dihydroneopterin 3'-triphosphate + H2O <=> 6-Carboxy-5,6,7,8-tetrahydropterin + Acetaldehyde + Triphosphate (R09959, EC 4.1.2.50). Catalysed by 6-pyruvoyltetrahydropterin/6-carboxytetrahydropterin synthase: SARI_00013.
6. 6-Carboxy-5,6,7,8-tetrahydropterin <=> 7-Carboxy-7-carbaguanine. 6-Carboxy-5,6,7,8-tetrahydropterin <=> 7-Carboxy-7-carbaguanine + Ammonia (R10002, EC 4.3.99.3). Catalysed by 7-carboxy-7-deazaguanine synthase: SARI_00012.
7. 7-Carboxy-7-carbaguanine <=> 7-Cyano-7-carbaguanine. 2 ATP + Ammonia + 7-Carboxy-7-carbaguanine <=> 2 AMP + 2 Diphosphate + 7-Cyano-7-carbaguanine (R09978, EC 6.3.4.20). Catalysed by 7-cyano-7-deazaguanine synthase: SARI_02479.
8. 7-Cyano-7-carbaguanine <=> 7-Aminomethyl-7-carbaguanine. 7-Aminomethyl-7-carbaguanine + 2 NADP+ <=> 7-Cyano-7-carbaguanine + 2 NADPH + 2 H+ (R07605, EC 1.7.1.13). Catalysed by 7-cyano-7-deazaguanine reductase: SARI_04695.

Shikimate pathway, phosphoenolpyruvate + erythrose-4P => chorismate (module M00022, complete in this genome)
1. Phosphoenolpyruvate + D-Erythrose 4-phosphate <=> 2-Dehydro-3-deoxy-D-arabino-heptonate 7-phosphate. Phosphoenolpyruvate + D-Erythrose 4-phosphate + H2O <=> 2-Dehydro-3-deoxy-D-arabino-heptonate 7-phosphate + Orthophosphate (R01826, EC 2.5.1.54). Catalysed by 3-deoxy-7-phosphoheptulonate synthase: SARI_00257, SARI_01622, SARI_02176.
2. 2-Dehydro-3-deoxy-D-arabino-heptonate 7-phosphate <=> 3-Dehydroquinate. 2-Dehydro-3-deoxy-D-arabino-heptonate 7-phosphate <=> 3-Dehydroquinate + Orthophosphate (R03083, EC 4.2.3.4). Catalysed by 3-dehydroquinate synthase: SARI_04129.
3. 3-Dehydroquinate <=> 3-Dehydroshikimate. 3-Dehydroquinate <=> 3-Dehydroshikimate + H2O (R03084, EC 4.2.1.10). Catalysed by 3-dehydroquinate dehydratase I: SARI_01618.
4. 3-Dehydroshikimate <=> Shikimate. Shikimate + NADP+ <=> 3-Dehydroshikimate + NADPH + H+ (R02413, EC 1.1.1.25). Catalysed by shikimate dehydrogenase: SARI_04226.
5. Shikimate <=> Shikimate 3-phosphate. ATP + Shikimate <=> ADP + Shikimate 3-phosphate (R02412, EC 2.7.1.71). Catalysed by shikimate kinase: SARI_02538, SARI_04128.
6. Shikimate 3-phosphate <=> 5-O-(1-Carboxyvinyl)-3-phosphoshikimate. Phosphoenolpyruvate + Shikimate 3-phosphate <=> Orthophosphate + 5-O-(1-Carboxyvinyl)-3-phosphoshikimate (R03460, EC 2.5.1.19). Catalysed by 3-phosphoshikimate 1-carboxyvinyltransferase: SARI_01985.
7. 5-O-(1-Carboxyvinyl)-3-phosphoshikimate <=> Chorismate. 5-O-(1-Carboxyvinyl)-3-phosphoshikimate <=> Chorismate + Orthophosphate (R01714, EC 4.2.3.5). Catalysed by chorismate synthase: SARI_00516.

Pyridoxal phosphate biosynthesis, erythrose-4P => pyridoxal-P (module M00124, complete in this genome)
1. D-Erythrose 4-phosphate <=> 4-Phospho-D-erythronate. D-Erythrose 4-phosphate + NAD+ + H2O <=> 4-Phospho-D-erythronate + NADH + H+ (R01825, EC 1.2.1.72). Catalysed by D-erythrose 4-phosphate dehydrogenase: SARI_04575.
2. 4-Phospho-D-erythronate <=> 2-Oxo-3-hydroxy-4-phosphobutanoate. 4-Phospho-D-erythronate + NAD+ <=> 2-Oxo-3-hydroxy-4-phosphobutanoate + NADH + H+ (R04210, EC 1.1.1.290). Catalysed by erythronate-4-phosphate dehydrogenase: SARI_00529.
3. 2-Oxo-3-hydroxy-4-phosphobutanoate <=> O-Phospho-4-hydroxy-L-threonine. O-Phospho-4-hydroxy-L-threonine + 2-Oxoglutarate <=> 2-Oxo-3-hydroxy-4-phosphobutanoate + L-Glutamate (R05085, EC 2.6.1.52). Catalysed by phosphoserine aminotransferase: SARI_01986.
4. O-Phospho-4-hydroxy-L-threonine <=> 2-Amino-3-oxo-4-phosphonooxybutyrate. O-Phospho-4-hydroxy-L-threonine + NAD+ <=> 2-Amino-3-oxo-4-phosphonooxybutyrate + NADH + H+ (R05681, EC 1.1.1.262). Catalysed by 4-hydroxythreonine-4-phosphate dehydrogenase: SARI_02913.
5. 2-Amino-3-oxo-4-phosphonooxybutyrate <=> 3-Amino-2-oxopropyl phosphate. 2-Amino-3-oxo-4-phosphonooxybutyrate <=> 3-Amino-2-oxopropyl phosphate + CO2 (R07406, EC 1.1.1.262). Catalysed by 4-hydroxythreonine-4-phosphate dehydrogenase: SARI_02913.
6. 3-Amino-2-oxopropyl phosphate <=> Pyridoxine phosphate. 3-Amino-2-oxopropyl phosphate + 1-Deoxy-D-xylulose 5-phosphate <=> Pyridoxine phosphate + Orthophosphate + 2 H2O (R05838, EC 2.6.99.2). Catalysed by pyridoxine 5-phosphate synthase: SARI_00300.
7. Pyridoxine phosphate <=> Pyridoxal phosphate. Pyridoxine phosphate + Oxygen <=> Hydrogen peroxide + Pyridoxal phosphate (R00278, EC 1.4.3.5). Catalysed by pyridoxamine 5'-phosphate oxidase: SARI_01534.

Lysine degradation, bacteria, L-lysine => succinate (module M00956, complete in this genome)
1. L-Lysine <=> Cadaverine. L-Lysine <=> Cadaverine + CO2 (R00462, EC 4.1.1.18). Catalysed by lysine decarboxylase: SARI_00317, SARI_02768.
2. Cadaverine <=> 5-Aminopentanal. Cadaverine + 2-Oxoglutarate <=> 5-Aminopentanal + L-Glutamate (R12214, EC 2.6.1.82). Catalysed by putrescine aminotransferase: SARI_04409.
3. 5-Aminopentanal <=> 5-Aminopentanoate. 5-Aminopentanal + NAD+ + H2O <=> 5-Aminopentanoate + NADH + H+ (R12215, EC 1.2.1.19). Catalysed by aminobutyraldehyde dehydrogenase: SARI_01380.
4. 5-Aminopentanoate <=> 5-Oxopentanoate. 5-Aminopentanoate + 2-Oxoglutarate <=> 5-Oxopentanoate + L-Glutamate (R02274, EC 2.6.1.48). Catalysed by 4-aminobutyrate aminotransferase / (S)-3-amino-2-methylpropionate transaminase / 5-aminovalerate transaminase: SARI_00181.
5. 5-Oxopentanoate <=> Glutarate. 5-Oxopentanoate + NAD+ + H2O <=> Glutarate + NADH + H+ (R02401, EC 1.2.1.20). Catalysed by succinate-semialdehyde dehydrogenase / glutarate-semialdehyde dehydrogenase: SARI_00182, SARI_03055.
6. Glutarate + 2-Oxoglutarate <=> (S)-2-Hydroxyglutarate + Succinate. Glutarate + 2-Oxoglutarate + Oxygen <=> (S)-2-Hydroxyglutarate + Succinate + CO2 (R12216, EC 1.14.11.64). Catalysed by glutarate dioxygenase: SARI_00184.
7. (S)-2-Hydroxyglutarate <=> 2-Oxoglutarate. (S)-2-Hydroxyglutarate + Quinone <=> 2-Oxoglutarate + Hydroquinone (R12217, EC 1.1.5.13). Catalysed by (S)-2-hydroxyglutarate dehydrogenase: SARI_00183.

UDP-MurNAc biosynthesis, Fru-6P => UDP-MurNAc (module M00995, complete in this genome)
1. D-Fructose 6-phosphate <=> D-Glucosamine 6-phosphate. L-Glutamine + D-Fructose 6-phosphate <=> L-Glutamate + D-Glucosamine 6-phosphate (R00768, EC 2.6.1.16). Catalysed by glutamine---fructose-6-phosphate transaminase (isomerizing): SARI_03790.
2. D-Glucosamine 6-phosphate <=> alpha-D-Glucosamine 1-phosphate. alpha-D-Glucosamine 1-phosphate <=> D-Glucosamine 6-phosphate (R02060, EC 5.4.2.10). Catalysed by phosphoglucosamine mutase: SARI_04331.
3. alpha-D-Glucosamine 1-phosphate <=> N-Acetyl-alpha-D-glucosamine 1-phosphate. Acetyl-CoA + alpha-D-Glucosamine 1-phosphate <=> CoA + N-Acetyl-alpha-D-glucosamine 1-phosphate (R05332, EC 2.3.1.157). Catalysed by bifunctional UDP-N-acetylglucosamine pyrophosphorylase / glucosamine-1-phosphate N-acetyltransferase: SARI_03789.
4. N-Acetyl-alpha-D-glucosamine 1-phosphate <=> UDP-N-acetyl-alpha-D-glucosamine. UTP + N-Acetyl-alpha-D-glucosamine 1-phosphate <=> Diphosphate + UDP-N-acetyl-alpha-D-glucosamine (R00416, EC 2.7.7.23). Catalysed by bifunctional UDP-N-acetylglucosamine pyrophosphorylase / glucosamine-1-phosphate N-acetyltransferase: SARI_03789.
5. UDP-N-acetyl-alpha-D-glucosamine <=> UDP-N-acetyl-3-(1-carboxyvinyl)-D-glucosamine. Phosphoenolpyruvate + UDP-N-acetyl-alpha-D-glucosamine <=> UDP-N-acetyl-3-(1-carboxyvinyl)-D-glucosamine + Orthophosphate (R00660, EC 2.5.1.7). Catalysed by UDP-N-acetylglucosamine 1-carboxyvinyltransferase: SARI_04318.
6. UDP-N-acetyl-3-(1-carboxyvinyl)-D-glucosamine <=> UDP-N-acetylmuramate. UDP-N-acetylmuramate + NAD+ <=> UDP-N-acetyl-3-(1-carboxyvinyl)-D-glucosamine + NADH + H+ (R03191, EC 1.3.1.98). Catalysed by UDP-N-acetylmuramate dehydrogenase: SARI_03525. Alternatively: UDP-N-acetylmuramate + NADP+ <=> UDP-N-acetyl-3-(1-carboxyvinyl)-D-glucosamine + NADPH + H+ (R03192, EC 1.3.1.98). Catalysed by UDP-N-acetylmuramate dehydrogenase: SARI_03525.

Methylcitrate cycle (module M00982, complete in this genome)
1. Oxaloacetate + Propanoyl-CoA <=> 2-Methylcitrate. 2-Methylcitrate + CoA <=> Propanoyl-CoA + Oxaloacetate + H2O (R00931, EC 2.3.3.5). Catalysed by 2-methylcitrate synthase: SARI_02556.
2. 2-Methylcitrate <=> 2-Methyl-trans-aconitate. Reaction R11263. No gene is listed for this step.
3. 2-Methyl-trans-aconitate <=> (Z)-But-2-ene-1,2,3-tricarboxylate. Reaction R11264. No gene is listed for this step.
  Alternative to steps 2-3: 2-Methylcitrate <=> (Z)-But-2-ene-1,2,3-tricarboxylate. 2-Methylcitrate <=> (Z)-But-2-ene-1,2,3-tricarboxylate + H2O (R04424, EC 4.2.1.79). Catalysed by 2-methylcitrate dehydratase: SARI_02555.
4. (Z)-But-2-ene-1,2,3-tricarboxylate <=> (2S,3R)-3-Hydroxybutane-1,2,3-tricarboxylate. (2S,3R)-3-Hydroxybutane-1,2,3-tricarboxylate <=> (Z)-But-2-ene-1,2,3-tricarboxylate + H2O (R04425, EC 4.2.1.99). Catalysed by aconitate hydratase 2 / 2-methylisocitrate dehydratase: SARI_02835; aconitate hydratase A / 2-methylisocitrate dehydratase: SARI_01250.
5. (2S,3R)-3-Hydroxybutane-1,2,3-tricarboxylate <=> Succinate. (2S,3R)-3-Hydroxybutane-1,2,3-tricarboxylate <=> Pyruvate + Succinate (R00409, EC 4.1.3.30). Catalysed by isocitrate/methylisocitrate lyase: SARI_03472; methylisocitrate lyase: SARI_02557.
6. Succinate <=> Fumarate. Reaction R02164 (SARI_02214, SARI_02213, SARI_02216, SARI_02215, SARI_03290, SARI_03291, SARI_03292, SARI_03293), as in step 8 of module M00009.
7. Fumarate <=> (S)-Malate. Reaction R01082 (SARI_01594, SARI_01510, SARI_02205, SARI_03347, SARI_01508, SARI_04567), as in step 9 of module M00009.
8. (S)-Malate <=> Oxaloacetate. Reaction R00342 (SARI_04274), as in step 10 of module M00009.

Tryptophan biosynthesis, chorismate => tryptophan (module M00023, complete in this genome)
1. Chorismate <=> Anthranilate. Chorismate + Ammonia <=> Anthranilate + Pyruvate + H2O (R00985, EC 4.1.3.27). Catalysed by anthranilate synthase component I: SARI_01232; anthranilate synthase/phosphoribosyltransferase: SARI_01231. Alternatively: Chorismate + L-Glutamine <=> Anthranilate + Pyruvate + L-Glutamate (R00986, EC 4.1.3.27). Catalysed by anthranilate synthase component I: SARI_01232; anthranilate synthase/phosphoribosyltransferase: SARI_01231.
2. Anthranilate <=> N-(5-Phospho-D-ribosyl)anthranilate. N-(5-Phospho-D-ribosyl)anthranilate + Diphosphate <=> Anthranilate + 5-Phospho-alpha-D-ribose 1-diphosphate (R01073, EC 2.4.2.18). Catalysed by anthranilate synthase/phosphoribosyltransferase: SARI_01231.
3. N-(5-Phospho-D-ribosyl)anthranilate <=> 1-(2-Carboxyphenylamino)-1-deoxy-D-ribulose 5-phosphate (R03509, EC 5.3.1.24). Catalysed by indole-3-glycerol phosphate synthase / phosphoribosylanthranilate isomerase: SARI_01230.
4. 1-(2-Carboxyphenylamino)-1-deoxy-D-ribulose 5-phosphate <=> Indoleglycerol phosphate. 1-(2-Carboxyphenylamino)-1-deoxy-D-ribulose 5-phosphate <=> Indoleglycerol phosphate + CO2 + H2O (R03508, EC 4.1.1.48). Catalysed by indole-3-glycerol phosphate synthase / phosphoribosylanthranilate isomerase: SARI_01230.
5. Indoleglycerol phosphate <=> L-Tryptophan. L-Serine + Indoleglycerol phosphate <=> L-Tryptophan + D-Glyceraldehyde 3-phosphate + H2O (R02722, EC 4.2.1.20). Catalysed by tryptophan synthase alpha chain: SARI_01228; tryptophan synthase beta chain: SARI_01229.

De novo pyrimidine biosynthesis, glutamine (+ PRPP) => UMP (module M00051, complete in this genome)
1. L-Glutamine <=> Carbamoyl phosphate. 2 ATP + L-Glutamine + HCO3- + H2O <=> 2 ADP + Orthophosphate + L-Glutamate + Carbamoyl phosphate (R00575, EC 6.3.5.5). Catalysed by carbamoyl-phosphate synthase large subunit: SARI_02937; carbamoyl-phosphate synthase small subunit: SARI_02938.
2. Carbamoyl phosphate <=> N-Carbamoyl-L-aspartate. Carbamoyl phosphate + L-Aspartate <=> Orthophosphate + N-Carbamoyl-L-aspartate (R01397, EC 2.1.3.2). Catalysed by aspartate carbamoyltransferase catalytic subunit: SARI_03191; aspartate carbamoyltransferase regulatory subunit: SARI_03192.
3. N-Carbamoyl-L-aspartate <=> (S)-Dihydroorotate. (S)-Dihydroorotate + H2O <=> N-Carbamoyl-L-aspartate (R01993, EC 3.5.2.3). Catalysed by dihydroorotase: SARI_01834.
4. (S)-Dihydroorotate <=> Orotate. (S)-Dihydroorotate + Quinone <=> Orotate + Hydroquinone (R01868, EC 1.3.5.2). Catalysed by dihydroorotate dehydrogenase: SARI_01951.
5. Orotate + 5-Phospho-alpha-D-ribose 1-diphosphate <=> Orotidine 5'-phosphate. Orotidine 5'-phosphate + Diphosphate <=> Orotate + 5-Phospho-alpha-D-ribose 1-diphosphate (R01870, EC 2.4.2.10). Catalysed by orotate phosphoribosyltransferase: SARI_03908.
6. Orotidine 5'-phosphate <=> UMP. Orotidine 5'-phosphate <=> UMP + CO2 (R00965, EC 4.1.1.23). Catalysed by orotidine-5'-phosphate decarboxylase: SARI_01255.

Glyoxylate cycle (module M00012, complete in this genome)
1. Acetyl-CoA + Oxaloacetate <=> Citrate. Reaction R00351 (SARI_02217, SARI_02556), as in step 1 of module M00009.
2. Citrate <=> cis-Aconitate. Reaction R01325 (SARI_02835, SARI_01250), as in step 2 of module M00009.
3. cis-Aconitate <=> Isocitrate. Reaction R01900 (SARI_02835, SARI_01250), as in step 2 of module M00009.
4. Isocitrate <=> Glyoxylate. Isocitrate <=> Succinate + Glyoxylate (R00479, EC 4.1.3.1). Catalysed by isocitrate/methylisocitrate lyase: SARI_03472.
5. Acetyl-CoA + Glyoxylate <=> (S)-Malate. (S)-Malate + CoA <=> Acetyl-CoA + H2O + Glyoxylate (R00472, EC 2.3.3.9). Catalysed by malate synthase: SARI_03473.
6. (S)-Malate <=> Oxaloacetate. Reaction R00342 (SARI_04274), as in step 10 of module M00009.

Trehalose biosynthesis, D-glucose-1P => trehalose (module M00565, complete in this genome)
1. D-Glucose 1-phosphate <=> ADP-glucose. ATP + D-Glucose 1-phosphate <=> Diphosphate + ADP-glucose (R00948, EC 2.7.7.27). Catalysed by glucose-1-phosphate adenylyltransferase: SARI_04092.
2. ADP-glucose <=> Amylose. ADP-glucose + Amylose <=> ADP + Amylose (R02421, EC 2.4.1.21). Catalysed by starch synthase: SARI_04093.
3. Amylose <=> Starch (R02110, EC 2.4.1.18). Catalysed by 1,4-alpha-glucan branching enzyme: SARI_04090.
4. Starch <=> Maltodextrin. Starch + n H2O <=> (n+1) Maltodextrin (R11261, EC 3.2.1.68). Catalysed by isoamylase: SARI_01413.
5. Maltodextrin <=> 1-alpha-D-[(1->4)-alpha-D-Glucosyl](n-1)-alpha-D-glucopyranoside (R01824, EC 5.4.99.15). Catalysed by (1->4)-alpha-D-glucan 1-alpha-D-glucosylmutase: SARI_01412.
6. 1-alpha-D-[(1->4)-alpha-D-Glucosyl](n-1)-alpha-D-glucopyranoside <=> alpha,alpha-Trehalose. 1-alpha-D-[(1->4)-alpha-D-Glucosyl](n-1)-alpha-D-glucopyranoside + H2O <=> alpha,alpha-Trehalose + Maltodextrin (R11256, EC 3.2.1.141). Catalysed by maltooligosyltrehalose trehalohydrolase: SARI_01411.

Pyrimidine deoxyribonucleotide biosynthesis, UDP => dTTP (module M00938, complete in this genome)
1. UDP <=> dUDP. Reaction R02018 (SARI_00166, SARI_00615, SARI_00165, SARI_00614), as in step 7 of module M00053.
2. dUDP <=> dUTP. Reaction R02331 (SARI_00351), as in step 8 of module M00053.
3. dUTP <=> dUMP. dUTP + H2O <=> dUMP + Diphosphate (R02100, EC 3.6.1.23). Catalysed by dUTP diphosphatase: SARI_03910.
4. dUMP <=> dTMP. dUMP + 5,10-Methylenetetrahydrofolate <=> Dihydrofolate + dTMP (R02101, EC 2.1.1.45). Catalysed by thymidylate synthase: SARI_04659.
5. dTMP <=> dTDP. ATP + dTMP <=> ADP + dTDP (R02094, EC 2.7.4.9). Catalysed by dTMP kinase: SARI_01792.
6. dTDP <=> dTTP. ATP + dTDP <=> ADP + dTTP (R02093, EC 2.7.4.6). Catalysed by nucleoside-diphosphate kinase: SARI_00351.

Ornithine biosynthesis, glutamate => ornithine (module M00028, complete in this genome)
1. L-Glutamate <=> N-Acetyl-L-glutamate. Acetyl-CoA + L-Glutamate <=> CoA + N-Acetyl-L-glutamate (R00259, EC 2.3.1.1). Catalysed by amino-acid N-acetyltransferase: SARI_04668.
2. N-Acetyl-L-glutamate <=> N-Acetyl-L-glutamate 5-phosphate. ATP + N-Acetyl-L-glutamate <=> ADP + N-Acetyl-L-glutamate 5-phosphate (R02649, EC 2.7.2.8). Catalysed by acetylglutamate kinase: SARI_03542.
